pyridoxal 5'-phosphate biosynthesis I in an organism or community that the file does not name
Subsystem of TRUNC_050 (petemeng/metagenomics-best-practices), a genome-scale metabolic model of an organism or community that the file does not name. It holds 5 reactions and 4 genes.

- H2O + NAD + D-Erythrose4-phosphate <-> 2 H+ + NADH + 4-Phosphoerythronate in the cytosol. D-erythrose 4-phosphate:NAD+ oxidoreductase (EC 1.2.1.72), encoded by TRUNC_050__k141_55353_13.
- 2-Oxoglutarate + phosphoserine <-> L-Glutamate + 3-Phosphonooxypyruvate in the cytosol. 3-Phosphoserine:2-oxoglutarate aminotransferase (EC 2.6.1.52), encoded by TRUNC_050__k141_55353_7.
- 2-Oxoglutarate + 4-(Phosphonooxy)-threonine <-> L-Glutamate + 2-Oxo-3-hydroxy-4-phosphobutanoate in the cytosol. O-Phospho-4-hydroxy-L-threonine:2-oxoglutarate aminotransferase (EC 2.6.1.52), encoded by TRUNC_050__k141_55353_7.
- Pyruvate + H+ + Glyceraldehyde3-phosphate -> CO2 + 1-deoxy-D-xylulose5-phosphate in the cytosol. 1-Deoxy-D-xylulose-5-phosphate pyruvate-lyase (carboxylating) (EC 2.2.1.7), encoded by TRUNC_050__k141_40894_17.
- 1-deoxy-D-xylulose5-phosphate + 3-Amino-2-oxopropyl phosphate -> H+ + 2 H2O + Phosphate + Pyridoxine phosphate in the cytosol. pyridoxine 5'-phosphate synthase (EC 2.6.99.2), encoded by TRUNC_050__k141_22112_49.